Pathway: RNA polymerase - Methylobacterium sp. NI91
KEGG pathway meni03020
Organism: Methylobacterium sp. NI91 (Prokaryotes > Bacteria > Alphaproteobacteria > Methylobacterium)
Projected from a reference pathway through KEGG orthologs, so not all of it need apply to this organism.
Class: Genetic Information Processing > Transcription

Genes
rpoB (GU700_19835): (GenBank) DNA-directed RNA polymerase subunit beta [K03043; EC 2.7.7.6]
rpoC (GU700_19840): (GenBank) DNA-directed RNA polymerase subunit beta' [K03046; EC 2.7.7.6]
GU700_09770: DNA-directed RNA polymerase subunit alpha [K03040; EC 2.7.7.6]
GU700_14760: DNA-directed RNA polymerase subunit omega [K03060; EC 2.7.7.6]
